KB1 (AGStecher/OMM12-Resource): propanoyl-CoA degradation II
Organism: Enterococcus faecalis
3 reactions and 1 gene.

1. 3-Oxopropanoate:NAD+ oxidoreductase (decarboxylating, CoA-acetylating) (rxn00501_c0), EC 1.2.1.18
   NAD + CoA + 3-Oxopropanoate -> CO2 + NADH + Acetyl-CoA  (cytosol)
   Genes: QQR12626_1

2. 3-Oxopropanoate:NADP+ oxidoreductase (decarboxylating, CoA-acetylating) (rxn00502_c0), EC 1.2.1.18
   NADP + CoA + 3-Oxopropanoate -> CO2 + NADPH + Acetyl-CoA  (cytosol)
   Genes: QQR12626_1

3. 3-oxopropanoate:NADP+ oxidoreductase (CoA-malonylating) (rxn00532_c0), EC 1.2.1.18
   NADP + CoA + 3-Oxopropanoate <-> H+ + NADPH + Malonyl-CoA  (cytosol)
   Genes: QQR12626_1